P3_G9 (Mvgnu/glyclact): Glycine and Serine Metabolism
Organism: an organism or community that the file does not name
10 reactions and 15 genes.
The model file names no subsystems; reactions are grouped by the subsystem or pathway that their identifiers have in BiGG, VMH, KEGG or MetaCyc, so a group may be only a fragment of its pathway.

1. D-serine dehydrogenase (DSERDHr)
   NADP+ + D-Serine <=> 2-Aminomalonate semialdehyde + H+ + NADPH  (cytosol)
   Genes: FAFGDGMC_06059

2. L-serine dehydrogenase (LSERDHr), EC 1.1.1.276
   NADP+ + L-Serine <=> 2-Aminomalonate semialdehyde + H+ + NADPH  (cytosol)
   Genes: FAFGDGMC_00001 or FAFGDGMC_06059

3. Glycerate kinase (GLYCK2), EC 2.7.1.165, 2.7.1.31
   ATP + (R)-Glycerate => D-Glycerate 2-phosphate + ADP + H+  (cytosol)
   Genes: FAFGDGMC_05686

4. Phosphoglycerate dehydrogenase (PGCD), EC 1.1.1.95
   3-Phospho-D-glycerate + NAD+ => 3-Phosphohydroxypyruvate + H+ + NADH  (cytosol)
   Genes: FAFGDGMC_00742 or FAFGDGMC_01945

5. Phosphoserine transaminase (PSERT), EC 2.6.1.52
   3-Phosphohydroxypyruvate + L-Glutamate => 2-Oxoglutarate + O-Phospho-L-serine  (cytosol)
   Genes: FAFGDGMC_04468

6. Phosphoserine phosphatase (L-serine) (PSP_L), EC 3.1.3.3
   H2O + O-Phospho-L-serine => Phosphate + L-Serine  (cytosol)
   Genes: FAFGDGMC_04062

7. Glycine hydroxymethyltransferase, reversible (GHMT2r), EC 2.1.2.1
   L-Serine + 5,6,7,8-Tetrahydrofolate <=> Glycine + H2O + 5,10-Methylenetetrahydrofolate  (cytosol)
   Genes: FAFGDGMC_03449 or FAFGDGMC_04627

8. L-serine deaminase (SERD_L), EC 4.3.1.15, 4.3.1.17, 4.3.1.19
   L-Serine => Ammonium + Pyruvate  (cytosol)
   Genes: FAFGDGMC_04623 or (FAFGDGMC_04623 and FAFGDGMC_04624)

9. Sarcosine oxidase (SARCOX), EC 1.5.3.1
   H2O + O2 + Sarcosine => Formaldehyde + Glycine + Hydrogen peroxide  (cytosol)
   Genes: FAFGDGMC_03187 or FAFGDGMC_04826 or FAFGDGMC_05248

10. L-threonine dehydrogenase (THRD), EC 1.1.1.103
   NAD+ + L-Threonine => L-2-Amino-3-oxobutanoate + H+ + NADH  (cytosol)
   Genes: FAFGDGMC_02347